Organism: Mus musculus
Category: Metabolic
Propagated by homology from PW036031

Summary:
A triglyceride (TG, triacylglycerol, TAG, or triacylglyceride) is an ester derived from glycerol and three fatty acids. Triglycerides are the main constituents of body fat in humans and other animals, as well as vegetable fat. They are also present in the blood to enable the bidirectional transference of adipose fat and blood glucose from the liver, and are a major component of human skin oils (Wikipedia). De novo biosynthesis of triglycerides is also known as the phosphatidic acid pathway, and it is mainly associated with the liver and adipose tissue. All membrane-localized enzymes are coloured dark green in the image. First, dihydroxyacetone phosphate (or glycerone phosphate) from glycolysis is used by the cytosolic enzyme glycerol-3-phosphate dehydrogenase [NAD(+)] to synthesize sn-glycerol 3-phosphate. Second, the mitochondrial outer membrane enzyme glycerol-3-phosphate acyltransferase esterifies an acyl-group to the sn-1 position of sn-glycerol 3-phosphate to form 1-acyl-sn-glycerol 3-phosphate (lysophosphatidic acid or LPA). The next three steps are localized to the endoplasmic reticulum membrane. The enzyme 1-acyl-sn-glycerol-3-phosphate acyltransferase converts LPA into phosphatidic acid (1,2-diacyl-sn-glycerol 3-phosphate) by esterifying an acyl-group to the sn-2 position of the glycerol backbone. Next, magnesium-dependent phosphatidate phosphatase catalyzes the conversion of phosphatidic acid into diacylglycerol. Last, the enzyme diacylglycerol O-acyltransferase synthesizes triacylglycerol from diacylglycerol and a fatty acyl-CoA.

Proteins:
Diacylglycerol O-acyltransferase 1 (Dgat1, Q9Z2A7); Glycerol-3-phosphate acyltransferase 1, mitochondrial (Gpam, Q61586); Phosphatidate phosphatase LPIN1 (Lpin1, Q91ZP3); 1-acyl-sn-glycerol-3-phosphate acyltransferase beta (Agpat2, Q8K3K7); Glycerol-3-phosphate dehydrogenase [NAD(+)], cytoplasmic (Gpd1, P13707)

Metabolites:
Clupanodonoyl-CoA; Coenzyme A; DG(20:3(8Z,11Z,14Z)/20:3(8Z,11Z,14Z)/0:0); Dihomo-gamma-Linolenoyl-CoA; Dihydroxyacetone phosphate; Glycerol 3-phosphate; Hydrogen Ion; LPA(20:3(8Z,11Z,14Z)/0:0); NAD; NADH; PA(20:3(8Z,11Z,14Z)/20:3(8Z,11Z,14Z)); Phosphate; TG(20:3(8Z,11Z,14Z)/20:3(8Z,11Z,14Z)/22:5(7Z,10Z,13Z,16Z,19Z)); Water

Reactions and transport:
1. NADH + Dihydroxyacetone phosphate + Hydrogen Ion => NAD + Glycerol 3-phosphate; catalyst: Glycerol-3-phosphate dehydrogenase [NAD(+)], cytoplasmic (Gpd1)
2. Dihomo-gamma-Linolenoyl-CoA + Glycerol 3-phosphate => Coenzyme A + LPA(20:3(8Z,11Z,14Z)/0:0); catalyst: Glycerol-3-phosphate acyltransferase 1, mitochondrial (Gpam)
3. Transport: LPA(20:3(8Z,11Z,14Z)/0:0) [Mitochondrial Outer Membrane] => LPA(20:3(8Z,11Z,14Z)/0:0) [Endoplasmic Reticulum Membrane]
4. Dihomo-gamma-Linolenoyl-CoA + LPA(20:3(8Z,11Z,14Z)/0:0) => Coenzyme A + PA(20:3(8Z,11Z,14Z)/20:3(8Z,11Z,14Z)); catalyst: 1-acyl-sn-glycerol-3-phosphate acyltransferase beta (Agpat2)
5. Water + PA(20:3(8Z,11Z,14Z)/20:3(8Z,11Z,14Z)) => DG(20:3(8Z,11Z,14Z)/20:3(8Z,11Z,14Z)/0:0) + Phosphate; catalyst: Phosphatidate phosphatase LPIN1 (Lpin1)
6. Clupanodonoyl-CoA + DG(20:3(8Z,11Z,14Z)/20:3(8Z,11Z,14Z)/0:0) => Coenzyme A + TG(20:3(8Z,11Z,14Z)/20:3(8Z,11Z,14Z)/22:5(7Z,10Z,13Z,16Z,19Z)); catalyst: Diacylglycerol O-acyltransferase 1 (Dgat1)

Linked pathways:
Glycolysis via Dihydroxyacetone phosphate

References:
PMID 8944226

Pathway: De Novo Triacylglycerol Biosynthesis TG(20:3(8Z,11Z,14Z)/20:3(8Z,11Z,14Z)/22:5(7Z,10Z,13Z,16Z,19Z)) (SMP0067958, PW068968)